Phosphatidylcholine Biosynthesis PC(20:3(8Z,11Z,14Z)/20:4(5Z,8Z,11Z,14Z)) (SMP0087088, PW088107)

Organism: Rattus norvegicus
Category: Metabolite Pathway / Metabolic

Summary
Phosphatidylcholines (PC) are a class of phospholipids that incorporate a phosphocholine headgroup into a diacylglycerol backbone. They are the most abundant phospholipid in eukaryotic cell membranes and has both structural and signalling roles. In eukaryotes, there exist two phosphatidylcholine biosynthesis pathways: the Kennedy pathway and the methylation pathway. The Kennedy pathway begins with the direct phosphorylation of free choline into phosphocholine followed by conversion into CDP-choline and subsequently phosphatidylcholine. It is the major synthesis route in animals. The methylation pathway involves the 3 successive methylations of phosphatidylethanolamine to form phosphatidylcholine. The first reaction of the Kennedy pathway involves the cytosol-localized enzyme choline/ethanolamine kinase catalyzing the conversion of choline into phosphocholine. Second, choline-phosphate cytidylyltransferase, localized to the endoplasmic reticulum membrane, catalyzes the conversion of phosphocholine to CDP-choline. Last, choline/ethanolaminephosphotransferase catalyzes phosphatidylcholine biosynthesis from CDP-choline. It requires either magnesium or manganese ions as cofactors. A parallel Kennedy pathway forms phosphatidylethanolamine from ethanolamine - the only difference being a different enzyme, ethanolamine-phosphate cytidylyltransferase, catalyzing the second step. Phosphatidylethanolamine is also synthesized from phosphatidylserine in the mitochondrial membrane by phosphatidylserine decarboxylase. Phosphatidylethanolamine funnels into the methylation pathway in which phosphatidylethanolamine N-methyltransferase (PEMT) then catalyzes three sequential N-methylation steps to convert phosphatidylethanolamine to phosphatidylcholine. PEMT uses S-adenosyl-L-methionine as a methyl donor.

Steps
1. PS(20:3(8Z,11Z,14Z)/20:4(5Z,8Z,11Z,14Z)) => PE(20:3(8Z,11Z,14Z)/20:4(5Z,8Z,11Z,14Z)) + Carbon dioxide; catalyst: Phosphatidylserine decarboxylase proenzyme, mitochondrial (Pisd)
2. Transport: PE(20:3(8Z,11Z,14Z)/20:4(5Z,8Z,11Z,14Z)) [Mitochondrial Inner Membrane] => PE(20:3(8Z,11Z,14Z)/20:4(5Z,8Z,11Z,14Z)) [Mitochondrial membrane]
3. Transport: PE(20:3(8Z,11Z,14Z)/20:4(5Z,8Z,11Z,14Z)) [Endoplasmic Reticulum Membrane] => PE(20:3(8Z,11Z,14Z)/20:4(5Z,8Z,11Z,14Z)) [Mitochondrial membrane]
4. PE(20:3(8Z,11Z,14Z)/20:4(5Z,8Z,11Z,14Z)) + S-Adenosylmethionine => S-Adenosylhomocysteine + PE-NMe(20:3(8Z,11Z,14Z)/20:4(5Z,8Z,11Z,14Z)); catalyst: Phosphatidylethanolamine N-methyltransferase (Pemt)
5. PE-NMe(20:3(8Z,11Z,14Z)/20:4(5Z,8Z,11Z,14Z)) + S-Adenosylmethionine => S-Adenosylhomocysteine + PE-NMe2(20:3(8Z,11Z,14Z)/20:4(5Z,8Z,11Z,14Z)); catalyst: Phosphatidylethanolamine N-methyltransferase (Pemt); EC 2.1.1.71
6. PE-NMe2(20:3(8Z,11Z,14Z)/20:4(5Z,8Z,11Z,14Z)) + S-Adenosylmethionine => S-Adenosylhomocysteine + PC(20:3(8Z,11Z,14Z)/20:4(5Z,8Z,11Z,14Z)); catalyst: Phosphatidylethanolamine N-methyltransferase (Pemt); EC 2.1.1.71
7. Transport: PC(20:3(8Z,11Z,14Z)/20:4(5Z,8Z,11Z,14Z)) [Endoplasmic Reticulum Membrane] => PC(20:3(8Z,11Z,14Z)/20:4(5Z,8Z,11Z,14Z)) [Mitochondrial membrane]
8. Ethanolamine + Adenosine triphosphate => Adenosine diphosphate + Hydrogen Ion + O-Phosphoethanolamine; catalyst: Choline/ethanolamine kinase (Chka); EC 2.7.1.82
9. Cytidine triphosphate + O-Phosphoethanolamine => CDP-Ethanolamine + Pyrophosphate; catalyst: Ethanolamine-phosphate cytidylyltransferase (Pcyt2); EC 2.7.7.14
10. CDP-Ethanolamine + DG(20:3(8Z,11Z,14Z)/20:4(5Z,8Z,11Z,14Z)/0:0) => Cytidine monophosphate + PE(20:3(8Z,11Z,14Z)/20:4(5Z,8Z,11Z,14Z)); catalyst: Cholinephosphotransferase 1 (Chpt1)
11. Choline + Adenosine triphosphate => Adenosine diphosphate + Phosphorylcholine; catalyst: Choline/ethanolamine kinase (Chka)
12. Cytidine triphosphate + Phosphorylcholine => CDP-Choline + Pyrophosphate; catalyst: Choline-phosphate cytidylyltransferase (Pcyt1a); EC 2.7.7.15
13. DG(20:3(8Z,11Z,14Z)/20:4(5Z,8Z,11Z,14Z)/0:0) + CDP-Choline => Cytidine monophosphate + Hydrogen Ion + PC(20:3(8Z,11Z,14Z)/20:4(5Z,8Z,11Z,14Z)); catalyst: Cholinephosphotransferase 1 (Chpt1)

Proteins
Phosphatidylethanolamine N-methyltransferase (Pemt, Q08388); Phosphatidylserine decarboxylase proenzyme, mitochondrial (Pisd, D3ZAW2); Choline-phosphate cytidylyltransferase A (Pcyt1a, P19836); Ethanolamine-phosphate cytidylyltransferase (Pcyt2, O88637); Choline kinase alpha (Chka, Q01134); Cholinephosphotransferase 1 (Chpt1, Q66H21)

Metabolites
Adenosine diphosphate; Adenosine triphosphate; CDP-Choline; CDP-Ethanolamine; Carbon dioxide; Choline; Cytidine monophosphate; Cytidine triphosphate; DG(20:3(8Z,11Z,14Z)/20:4(5Z,8Z,11Z,14Z)/0:0); Ethanolamine; Hydrogen Ion; O-Phosphoethanolamine; PC(20:3(8Z,11Z,14Z)/20:4(5Z,8Z,11Z,14Z)); PE(20:3(8Z,11Z,14Z)/20:4(5Z,8Z,11Z,14Z)); PE-NMe(20:3(8Z,11Z,14Z)/20:4(5Z,8Z,11Z,14Z)); PE-NMe2(20:3(8Z,11Z,14Z)/20:4(5Z,8Z,11Z,14Z)); PS(20:3(8Z,11Z,14Z)/20:4(5Z,8Z,11Z,14Z)); Phosphorylcholine; Pyrophosphate; S-Adenosylhomocysteine; S-Adenosylmethionine

References
PMID 10493918, PMID 15489334, PMID 22673903, PMID 2166941, PMID 8381041